One subsystem of Genome-scale model of Yarrowia lipolytica W29 (yhong075-sketch/iyali26_gem), a genome-scale metabolic model of Yarrowia lipolytica: 95 reactions and 20 genes.

1. acetyl-CoA C-acyltransferase (palmitoyl-CoA), EC 2.3.1.16
   3-oxooctadecanoyl-CoA + coenzyme A => acetyl-CoA + palmitoyl-CoA  (peroxisome)
   Genes: YALI1_E22238g [YALI1E22238g]
   Rhea 35279, 35280; MetaNetX MNXR190507

2. acyl-CoA oxidase (hexadecanoyl-CoA), EC 1.3.3.6
   palmitoyl-CoA + oxygen => hydrogen peroxide + hexadec-2-enoyl-CoA  (peroxisome)
   Genes: COBRAProtein99 [YALI1D32754g]
   Rhea 40167, 40168; MetaNetX MNXR152839

3. acyl-CoA oxidase (decanoyl-CoA), EC 1.3.3.6
   decanoyl-CoA + oxygen => hydrogen peroxide + trans-dec-2-enoyl-CoA + 4 H+_p+1  (peroxisome)
   Genes: COBRAProtein99 [YALI1D32754g]
   Rhea 40179, 40180; MetaNetX MNXR151473

4. 3-hydroxyacyl-CoA dehydrogenase (3-oxohexacosanoyl-CoA), EC 1.1.1.n12, 4.2.1.119
   NAD + (R)-3-hydroxyhexacosanoyl-CoA <=> H+_p+1 + NADH + 3-oxohexacosanoyl-CoA  (peroxisome)
   Genes: YALI1_E18441g [YALI1E18441g]
   MetaNetX MNXR145160

5. acetyl-CoA C-acyltransferase (hexanoyl-CoA), EC 2.3.1.16
   coenzyme A + 3-oxooctanoyl-CoA + 4 H+_p+1 => acetyl-CoA + hexanoyl-CoA  (peroxisome)
   Genes: YALI1_E22238g [YALI1E22238g]
   Rhea 31203, 31204; KEGG R04747; MetaNetX MNXR190498

6. acyl-CoA oxidase (hexanoyl-CoA), EC 1.3.3.6
   oxygen + hexanoyl-CoA => hydrogen peroxide + trans-hex-2-enoyl-CoA  (peroxisome)
   Genes: COBRAProtein99 [YALI1D32754g] or COBRAProtein890 [YALI0D27654g] or YALI1_C32886g [YALI1C32886g]
   Rhea 40311, 40312; MetaNetX MNXR127546

7. 2-enoyl-CoA hydratase (3-hydroxyhexanoyl-CoA), EC 4.2.1.17, 1.1.1.n12, 4.2.1.119
   H2O + trans-hex-2-enoyl-CoA => (R)-3-hydroxyhexanoyl-CoA  (peroxisome)
   Genes: YALI1_E18441g [YALI1E18441g]
   MetaNetX MNXR118924

8. 3-hydroxyacyl-CoA dehydrogenase (3-oxohexanoyl-CoA), EC 1.1.1.35, 1.1.1.n12, 4.2.1.119
   NAD + (R)-3-hydroxyhexanoyl-CoA => NADH + 3-oxohexanoyl-CoA  (peroxisome)
   Genes: YALI1_E18441g [YALI1E18441g]
   Rhea 31143, 31144; KEGG R04748; MetaNetX MNXR188200

9. acetyl-CoA C-acyltransferase (butanoyl-CoA), EC 2.3.1.16
   coenzyme A + 3-oxohexanoyl-CoA => acetyl-CoA + butanoyl-CoA  (peroxisome)
   Genes: YALI1_E22238g [YALI1E22238g]
   KEGG R00391; MetaNetX MNXR145334

10. acyl-CoA oxidase (butanoyl-CoA), EC 1.3.3.6
   oxygen + butanoyl-CoA => hydrogen peroxide + trans-but-2-enoyl-CoA  (peroxisome)
   Genes: COBRAProtein99 [YALI1D32754g] or COBRAProtein890 [YALI0D27654g] or YALI1_C32886g [YALI1C32886g]
   Rhea 40179, 40180; MetaNetX MNXR151473

11. 2-enoyl-CoA hydratase (3-hydroxybutanoyl-CoA), EC 4.2.1.17, 1.1.1.n12, 4.2.1.119
   H2O + trans-but-2-enoyl-CoA => (R)-3-hydroxybutanoyl-CoA  (peroxisome)
   Genes: YALI1_E18441g [YALI1E18441g]
   MetaNetX MNXR118924

12. 3-hydroxyacyl-CoA dehydrogenase (3-oxobutanoyl-CoA), EC 1.1.1.35, 1.1.1.n12, 4.2.1.119
   NAD + (R)-3-hydroxybutanoyl-CoA => NADH + acetoacetyl-CoA  (peroxisome)
   Genes: YALI1_E18441g [YALI1E18441g]

13. acetyl-CoA C-acyltransferase (acetyl-CoA), EC 2.3.1.16
   coenzyme A + acetoacetyl-CoA => 2 acetyl-CoA  (peroxisome)
   Genes: YALI1_E22238g [YALI1E22238g]
   Rhea 21036, 21037; KEGG R00238; MetaNetX MNXR190494

14. 2,4-dienoyl-CoA reductase (trans-2,trans-4-dodecadienoyl-CoA), EC 1.3.1.124
   H+_p+1 + NADPH + trans-2,trans-4-dodecadienoyl-CoA => NADP(+)_C21H28N7O17P3 + trans-dodec-3-enoyl-CoA  (peroxisome)
   Genes: YALI1_C04067g [YALI1C04067g] or YALI1_D02000g [YALI1D02000g] or YALI1_E17355g [YALI1E17355g]
   Rhea 47472, 47473; MetaNetX MNXR118869

15. delta3,delta2-enoyl-CoA isomerase (trans-dodec-3-enoyl-CoA), EC 4.2.1.17
   trans-dodec-3-enoyl-CoA => trans-dodec-2-enoyl-CoA  (peroxisome)
   Genes: YALI1_B14044g [YALI1B14044g]

16. 2,4-dienoyl-CoA reductase (trans-2,trans-4-tetradecadienoyl-CoA), EC 1.3.1.124
   H+_p+1 + NADPH + trans-2,trans-4-tetradecadienoyl-CoA => NADP(+)_C21H28N7O17P3 + trans-tetradec-3-enoyl-CoA  (peroxisome)
   Genes: YALI1_C04067g [YALI1C04067g] or YALI1_D02000g [YALI1D02000g] or YALI1_E17355g [YALI1E17355g]
   Rhea 47472, 47473; MetaNetX MNXR118869

17. delta3,delta2-enoyl-CoA isomerase (trans-tetradec-3-enoyl-CoA), EC 4.2.1.17
   trans-tetradec-3-enoyl-CoA => trans-tetradec-2-enoyl-CoA  (peroxisome)
   Genes: YALI1_B14044g [YALI1B14044g]

18. acetyl-CoA C-acyltransferase (tetracosanoyl-CoA), EC 2.3.1.16
   coenzyme A + 3-oxohexacosanoyl-CoA => acetyl-CoA + tetracosanoyl-CoA  (peroxisome)
   Genes: YALI1_E22238g [YALI1E22238g]
   Rhea 78639, 78640; MetaNetX MNXR95205

19. acyl-CoA oxidase (tetracosanoyl-CoA), EC 1.3.3.6
   tetracosanoyl-CoA + oxygen => hydrogen peroxide + trans-tetracos-2-enoyl-CoA  (peroxisome)
   Genes: COBRAProtein308 [YALI1F14495g] or COBRAProtein890 [YALI0D27654g] or YALI1_C32886g [YALI1C32886g]
   Rhea 40319, 40320; MetaNetX MNXR158612

20. 2-enoyl-CoA hydratase (3-hydroxytetracosanoyl-CoA), EC 4.2.1.17, 1.1.1.n12, 4.2.1.119, 4.2.1.134
   H2O + trans-tetracos-2-enoyl-CoA => (R)-3-hydroxytetracosanoyl-CoA  (peroxisome)
   Genes: YALI1_E18441g [YALI1E18441g] or YALI1_F15781g [YALI1F15781g]
   MetaNetX MNXR118924

21. 3-hydroxyacyl-CoA dehydrogenase (3-oxotetracosanoyl-CoA), EC 1.1.1.35, 1.1.1.n12, 4.2.1.119
   NAD + (R)-3-hydroxytetracosanoyl-CoA => H+_p+1 + NADH + 3-oxotetracosanoyl-CoA  (peroxisome)
   Genes: YALI1_E18441g [YALI1E18441g]

22. acetyl-CoA C-acyltransferase (docosanoyl-CoA), EC 2.3.1.16
   coenzyme A + 3-oxotetracosanoyl-CoA => acetyl-CoA + docosanoyl-CoA  (peroxisome)
   Genes: YALI1_E22238g [YALI1E22238g]
   KEGG R00391; MetaNetX MNXR145334

23. acyl-CoA oxidase (docosanoyl-CoA), EC 1.3.3.6
   oxygen + docosanoyl-CoA => hydrogen peroxide + trans-docos-2-enoyl-CoA  (peroxisome)
   Genes: COBRAProtein308 [YALI1F14495g] or COBRAProtein890 [YALI0D27654g] or YALI1_C32886g [YALI1C32886g]
   Rhea 40179, 40180; MetaNetX MNXR151473

24. 2-enoyl-CoA hydratase (3-hydroxydocosanoyl-CoA), EC 4.2.1.17, 1.1.1.n12, 4.2.1.119, 4.2.1.134
   H2O + trans-docos-2-enoyl-CoA => (R)-3-hydroxydocosanoyl-CoA  (peroxisome)
   Genes: YALI1_E18441g [YALI1E18441g] or YALI1_F15781g [YALI1F15781g]
   MetaNetX MNXR118924

25. 3-hydroxyacyl-CoA dehydrogenase (3-oxodocosanoyl-CoA), EC 1.1.1.35, 1.1.1.n12, 4.2.1.119
   NAD + (R)-3-hydroxydocosanoyl-CoA => H+_p+1 + NADH + 3-oxodocosanoyl-CoA  (peroxisome)
   Genes: YALI1_E18441g [YALI1E18441g]

26. acetyl-CoA C-acyltransferase (icosanoyl-CoA), EC 2.3.1.16
   coenzyme A + 3-oxodocosanoyl-CoA => acetyl-CoA + icosanoyl-CoA  (peroxisome)
   Genes: YALI1_E22238g [YALI1E22238g]
   KEGG R00391; MetaNetX MNXR145334

27. acyl-CoA oxidase (icosanoyl-CoA), EC 1.3.3.6
   oxygen + icosanoyl-CoA => hydrogen peroxide + trans-icos-2-enoyl-CoA  (peroxisome)
   Genes: COBRAProtein308 [YALI1F14495g] or COBRAProtein890 [YALI0D27654g] or YALI1_C32886g [YALI1C32886g]
   Rhea 40179, 40180; MetaNetX MNXR151473

28. 2-enoyl-CoA hydratase (3-hydroxyicosanoyl-CoA), EC 4.2.1.17, 1.1.1.n12, 4.2.1.119, 4.2.1.134
   H2O + trans-icos-2-enoyl-CoA => (R)-3-hydroxyicosanoyl-CoA  (peroxisome)
   Genes: YALI1_E18441g [YALI1E18441g] or YALI1_F15781g [YALI1F15781g]
   MetaNetX MNXR118924

29. 3-hydroxyacyl-CoA dehydrogenase (3-oxoicosanoyl-CoA), EC 1.1.1.35, 1.1.1.n12, 4.2.1.119
   NAD + (R)-3-hydroxyicosanoyl-CoA => H+_p+1 + NADH + 3-oxoicosanoyl-CoA  (peroxisome)
   Genes: YALI1_E18441g [YALI1E18441g]
   MetaNetX MNXR205497

30. acetyl-CoA C-acyltransferase (stearoyl-CoA), EC 2.3.1.16
   coenzyme A + 3-oxoicosanoyl-CoA => acetyl-CoA + stearoyl-CoA  (peroxisome)
   Genes: YALI1_E22238g [YALI1E22238g]
   KEGG R00391; MetaNetX MNXR145334

31. acyl-CoA oxidase (octadecanoyl-CoA), EC 1.3.3.6
   oxygen + stearoyl-CoA => hydrogen peroxide + trans-octadec-2-enoyl-CoA  (peroxisome)
   Genes: COBRAProtein99 [YALI1D32754g]
   Rhea 38971, 38972; MetaNetX MNXR152841

32. acyl-CoA oxidase (dodecanoyl-CoA), EC 1.3.3.6
   lauroyl-CoA + oxygen => hydrogen peroxide + trans-dodec-2-enoyl-CoA + 4 H+_p+1  (peroxisome)
   Genes: COBRAProtein99 [YALI1D32754g]
   Rhea 40171, 40172; MetaNetX MNXR152834

33. acyl-CoA oxidase (hexacosanoyl-CoA), EC 1.3.3.6
   oxygen + hexacosanoyl-CoA => hydrogen peroxide + trans-hexacos-2-enoyl-CoA  (peroxisome)
   Genes: COBRAProtein99 [YALI1D32754g]
   Rhea 40179, 40180; MetaNetX MNXR151473

34. acyl-CoA oxidase (tetradecanoyl-CoA), EC 1.3.3.6
   myristoyl-CoA + oxygen => hydrogen peroxide + trans-tetradec-2-enoyl-CoA + 4 H+_p+1  (peroxisome)
   Genes: COBRAProtein99 [YALI1D32754g]
   Rhea 40183, 40184; MetaNetX MNXR152835

35. fatty-acyl-CoA synthase (n-C16:0CoA), EC 1.1.1.100, 1.3.1.9, 2.3.1.38, 2.3.1.39, 2.3.1.41, 2.3.1.86, 3.1.2.14, 4.2.1.59
   14 H+_p+1 + 14 NADPH + acetyl-CoA + 7 malonyl-CoA => 7 H2O + 14 NADP(+)_C21H28N7O17P3 + 7 coenzyme A + 7 carbon dioxide + palmitoyl-CoA  (cytoplasm)
   Genes: COBRAProtein878 [YALI1B19844g] and YALI1_B25427g [YALI1B25427g]
   MetaNetX MNXR191059

36. fatty-acyl-CoA synthase (n-C18:0CoA), EC 1.1.1.100, 1.3.1.9, 2.3.1.38, 2.3.1.39, 2.3.1.41, 2.3.1.86, 3.1.2.14, 4.2.1.59
   16 H+_p+1 + 16 NADPH + acetyl-CoA + 8 malonyl-CoA => 8 H2O + 16 NADP(+)_C21H28N7O17P3 + 8 coenzyme A + 8 carbon dioxide + stearoyl-CoA  (cytoplasm)
   Genes: COBRAProtein878 [YALI1B19844g] and YALI1_B25427g [YALI1B25427g] and YALI1_C15991g [YALI1C15991g] and COBRAProtein880 [YALI1E27279g]
   MetaNetX MNXR191063

37. fatty-acid--CoA ligase (dodecanoate), ER membrane
   coenzyme A + ATP + laurate => diphosphate + lauroyl-CoA + AMP  (endosomal membrane)
   Genes: YALI1_D22124g [YALI1D22124g]

38. fatty-acid--CoA ligase (tetradecanoate), ER membrane, EC 6.2.1.3, 6.2.1.-
   coenzyme A + ATP + myristate => diphosphate + myristoyl-CoA + AMP  (endosomal membrane)
   Genes: YALI1_D22124g [YALI1D22124g]
   Rhea 33619, 33620; MetaNetX MNXR191004

39. fatty-acid--CoA ligase (hexadecanoate), ER membrane, EC 6.2.1.3
   coenzyme A + ATP + palmitate => diphosphate + palmitoyl-CoA + AMP  (endosomal membrane)
   Genes: YALI1_D22124g [YALI1D22124g]
   Rhea 30751, 30752; KEGG R01280; MetaNetX MNXR191008

40. fatty-acid--CoA ligase (hexadecenoate), ER membrane
   coenzyme A + ATP + palmitoleate => palmitoleoyl-CoA + diphosphate + AMP  (endosomal membrane)
   Genes: YALI1_D22124g [YALI1D22124g]

41. fatty-acid--CoA ligase (octadecanoate), ER membrane, EC 6.2.1.3
   coenzyme A + ATP + stearate => diphosphate + stearoyl-CoA + AMP  (endosomal membrane)
   Genes: YALI1_D22124g [YALI1D22124g]
   Rhea 33615, 33616; MetaNetX MNXR137208

42. fatty-acid--CoA ligase (octadecenoate), ER membrane
   coenzyme A + ATP + oleate => oleoyl-CoA + diphosphate + AMP  (endosomal membrane)
   Genes: YALI1_D22124g [YALI1D22124g]

43. fatty-acid--CoA ligase (dodecanoate), lipid particle
   coenzyme A + ATP + laurate => diphosphate + AMP + lauroyl-CoA  (lipid particle)
   Genes: YALI1_D22124g [YALI1D22124g]

44. fatty-acid--CoA ligase (tetradecanoate), lipid particle, EC 6.2.1.3, 6.2.1.-
   coenzyme A + ATP + myristate => diphosphate + AMP + myristoyl-CoA  (lipid particle)
   Genes: YALI1_D22124g [YALI1D22124g]
   Rhea 33619, 33620; MetaNetX MNXR191004

45. fatty-acid--CoA ligase (hexadecanoate), lipid particle, EC 6.2.1.3
   coenzyme A + ATP + palmitate => diphosphate + AMP + palmitoyl-CoA  (lipid particle)
   Genes: YALI1_D22124g [YALI1D22124g]
   Rhea 30751, 30752; KEGG R01280; MetaNetX MNXR191008

46. fatty-acid--CoA ligase (hexadecenoate), lipid particle
   coenzyme A + ATP + palmitoleate => diphosphate + AMP + palmitoleoyl-CoA  (lipid particle)
   Genes: YALI1_D22124g [YALI1D22124g]

47. fatty-acid--CoA ligase (octadecanoate), lipid particle, EC 6.2.1.3
   coenzyme A + ATP + stearate => diphosphate + AMP + stearoyl-CoA  (lipid particle)
   Genes: YALI1_D22124g [YALI1D22124g]
   Rhea 33615, 33616; MetaNetX MNXR137208

48. fatty-acid--CoA ligase (octadecenoate), lipid particle
   coenzyme A + ATP + oleate => diphosphate + AMP + oleoyl-CoA  (lipid particle)
   Genes: YALI1_D22124g [YALI1D22124g]

49. fatty-acid--CoA ligase (hexadecenoate), peroxisome
   coenzyme A + ATP + palmitoleate => AMP + diphosphate + palmitoleoyl-CoA  (peroxisome)
   Genes: YALI1_E19172g [YALI1E19172g]

50. acyl-CoA oxidase (palmitoleoyl-CoA), EC 1.3.3.6
   oxygen + palmitoleoyl-CoA => hydrogen peroxide + trans-2,cis-9-hexadecadienoyl-CoA  (peroxisome)
   Genes: COBRAProtein308 [YALI1F14495g] or COBRAProtein890 [YALI0D27654g] or YALI1_C32886g [YALI1C32886g]
   Rhea 40179, 40180; MetaNetX MNXR151473

51. 2-enoyl-CoA hydratase (3-hydroxy-cis-hexadec-9-enoyl-CoA), EC 1.1.1.n12, 4.2.1.119
   H2O + trans-2,cis-9-hexadecadienoyl-CoA => (R)-3-hydroxy-cis-hexadec-9-enoyl-CoA  (peroxisome)
   Genes: YALI1_E18441g [YALI1E18441g]

52. 3-hydroxyacyl-CoA dehydrogenase (3-oxo-cis-hexadec-9-enoyl-CoA), EC 1.1.1.n12, 4.2.1.119
   NAD + (R)-3-hydroxy-cis-hexadec-9-enoyl-CoA => H+_p+1 + NADH + 3-oxo-cis-hexadec-9-enoyl-CoA  (peroxisome)
   Genes: YALI1_E18441g [YALI1E18441g]

53. acetyl-CoA C-acyltransferase (cis-tetradec-7-enoyl-CoA), EC 2.3.1.16
   coenzyme A + 3-oxo-cis-hexadec-9-enoyl-CoA => acetyl-CoA + cis-tetradec-7-enoyl-CoA  (peroxisome)
   Genes: YALI1_E22238g [YALI1E22238g]
   MetaNetX MNXR135489

54. acyl-CoA oxidase (cis-tetradec-7-enoyl-CoA), EC 1.3.3.6
   oxygen + cis-tetradec-7-enoyl-CoA => hydrogen peroxide + trans-2,cis-7-tetradecadienoyl-CoA  (peroxisome)
   Genes: COBRAProtein308 [YALI1F14495g] or COBRAProtein890 [YALI0D27654g] or YALI1_C32886g [YALI1C32886g]

55. 2-enoyl-CoA hydratase (3-hydroxy-cis-tetradec-7-enoyl-CoA), EC 1.1.1.n12, 4.2.1.119
   H2O + trans-2,cis-7-tetradecadienoyl-CoA => (R)-3-hydroxy-cis-tetradec-7-enoyl-CoA  (peroxisome)
   Genes: YALI1_E18441g [YALI1E18441g]

56. 3-hydroxyacyl-CoA dehydrogenase (3-oxo-cis-tetradec-7-enoyl-CoA), EC 1.1.1.n12, 4.2.1.119
   NAD + (R)-3-hydroxy-cis-tetradec-7-enoyl-CoA => H+_p+1 + NADH + 3-oxo-cis-tetradec-7-enoyl-CoA  (peroxisome)
   Genes: YALI1_E18441g [YALI1E18441g]

57. acetyl-CoA C-acyltransferase (cis-dodec-5-enoyl-CoA), EC 2.3.1.16
   coenzyme A + 3-oxo-cis-tetradec-7-enoyl-CoA => acetyl-CoA + cis-dodec-5-enoyl-CoA  (peroxisome)
   Genes: YALI1_E22238g [YALI1E22238g]
   MetaNetX MNXR135489

58. acyl-CoA oxidase (cis-dodec-5-enoyl-CoA), EC 1.3.3.6
   oxygen + cis-dodec-5-enoyl-CoA => hydrogen peroxide + trans-2,cis-5-dodecadienoyl-CoA  (peroxisome)
   Genes: COBRAProtein308 [YALI1F14495g] or COBRAProtein890 [YALI0D27654g] or YALI1_C32886g [YALI1C32886g]

59. 2-enoyl-CoA hydratase (3-hydroxy-cis-dodec-5-enoyl-CoA), EC 1.1.1.n12, 4.2.1.119
   H2O + trans-2,cis-5-dodecadienoyl-CoA => (R)-3-hydroxy-cis-dodec-5-enoyl-CoA  (peroxisome)
   Genes: YALI1_E18441g [YALI1E18441g]

60. 3-hydroxyacyl-CoA dehydrogenase (3-oxo-cis-dodec-5-enoyl-CoA), EC 1.1.1.n12, 4.2.1.119
   NAD + (R)-3-hydroxy-cis-dodec-5-enoyl-CoA => H+_p+1 + NADH + 3-oxo-cis-dodec-5-enoyl-CoA  (peroxisome)
   Genes: YALI1_E18441g [YALI1E18441g]

61. acetyl-CoA C-acyltransferase (cis-dec-3-enoyl-CoA), EC 2.3.1.16
   coenzyme A + 3-oxo-cis-dodec-5-enoyl-CoA => acetyl-CoA + cis-dec-3-enoyl-CoA  (peroxisome)
   Genes: YALI1_E22238g [YALI1E22238g]
   MetaNetX MNXR135489

62. delta3,delta2-enoyl-CoA isomerase (cis-dec-3-enoyl-CoA), EC 4.2.1.17
   cis-dec-3-enoyl-CoA => trans-dec-2-enoyl-CoA  (peroxisome)
   Genes: YALI1_B14044g [YALI1B14044g]

63. delta3,delta2-enoyl-CoA isomerase (trans-2,cis-5-dodecadienoyl-CoA), EC 4.2.1.17
   trans-2,cis-5-dodecadienoyl-CoA => trans-3,cis-5-dodecadienoyl-CoA  (peroxisome)
   Genes: YALI1_B14044g [YALI1B14044g]

64. delta(3,5)-delta(2,4)-dienoyl-CoA isomerase (trans-3,cis-5-dodecadienoyl-CoA), EC 4.2.1.17
   trans-3,cis-5-dodecadienoyl-CoA => trans-2,trans-4-dodecadienoyl-CoA  (peroxisome)
   Genes: YALI1_B14044g [YALI1B14044g]

65. fatty-acid--CoA ligase (octadecanoate), peroxisome, EC 6.2.1.3
   coenzyme A + ATP + stearate => stearoyl-CoA + AMP + diphosphate  (peroxisome)
   Genes: YALI1_E19172g [YALI1E19172g]
   Rhea 33615, 33616; MetaNetX MNXR137208

66. fatty-acid--CoA ligase (octadecenoate), peroxisome
   coenzyme A + ATP + oleate => AMP + diphosphate + oleoyl-CoA  (peroxisome)
   Genes: YALI1_E19172g [YALI1E19172g]

67. acyl-CoA oxidase (oleoyl-CoA), EC 1.3.3.6
   oxygen + oleoyl-CoA => hydrogen peroxide + trans-2,cis-9-octadecadienoyl-CoA  (peroxisome)
   Genes: COBRAProtein308 [YALI1F14495g] or COBRAProtein890 [YALI0D27654g] or YALI1_C32886g [YALI1C32886g]
   Rhea 40179, 40180; MetaNetX MNXR151473

68. 2-enoyl-CoA hydratase (3-hydroxy-cis-octadec-9-enoyl-CoA), EC 1.1.1.n12, 4.2.1.119
   H2O + trans-2,cis-9-octadecadienoyl-CoA => (R)-3-hydroxy-cis-octadec-9-enoyl-CoA  (peroxisome)
   Genes: YALI1_E18441g [YALI1E18441g]

69. 3-hydroxyacyl-CoA dehydrogenase (3-oxo-cis-octadec-9-enoyl-CoA), EC 1.1.1.n12, 4.2.1.119
   NAD + (R)-3-hydroxy-cis-octadec-9-enoyl-CoA => H+_p+1 + NADH + 3-oxo-cis-octadec-9-enoyl-CoA  (peroxisome)
   Genes: YALI1_E18441g [YALI1E18441g]

70. acetyl-CoA C-acyltransferase (cis-hexadec-7-enoyl-CoA), EC 2.3.1.16
   coenzyme A + 3-oxo-cis-octadec-9-enoyl-CoA => acetyl-CoA + cis-hexadec-7-enoyl-CoA  (peroxisome)
   Genes: YALI1_E22238g [YALI1E22238g]
   MetaNetX MNXR159064

71. acyl-CoA oxidase (cis-hexadec-7-enoyl-CoA), EC 1.3.3.6
   oxygen + cis-hexadec-7-enoyl-CoA => hydrogen peroxide + trans-2,cis-7-hexadecadienoyl-CoA  (peroxisome)
   Genes: COBRAProtein308 [YALI1F14495g] or COBRAProtein890 [YALI0D27654g] or YALI1_C32886g [YALI1C32886g]

72. 2-enoyl-CoA hydratase (3-hydroxy-cis-hexadec-7-enoyl-CoA), EC 1.1.1.n12, 4.2.1.119
   H2O + trans-2,cis-7-hexadecadienoyl-CoA => (R)-3-hydroxy-cis-hexadec-7-enoyl-CoA  (peroxisome)
   Genes: YALI1_E18441g [YALI1E18441g]

73. 3-hydroxyacyl-CoA dehydrogenase (3-oxo-cis-hexadec-7-enoyl-CoA), EC 1.1.1.n12, 4.2.1.119
   NAD + (R)-3-hydroxy-cis-hexadec-7-enoyl-CoA => H+_p+1 + NADH + 3-oxo-cis-hexadec-7-enoyl-CoA  (peroxisome)
   Genes: YALI1_E18441g [YALI1E18441g]

74. acetyl-CoA C-acyltransferase (cis-tetradec-5-enoyl-CoA), EC 2.3.1.16
   coenzyme A + 3-oxo-cis-hexadec-7-enoyl-CoA => acetyl-CoA + cis-tetradec-5-enoyl-CoA  (peroxisome)
   Genes: YALI1_E22238g [YALI1E22238g]
   MetaNetX MNXR135489

75. acyl-CoA oxidase (cis-tetradec-5-enoyl-CoA), EC 1.3.3.6
   oxygen + cis-tetradec-5-enoyl-CoA => hydrogen peroxide + trans-2,cis-5-tetradecadienoyl-CoA  (peroxisome)
   Genes: COBRAProtein308 [YALI1F14495g] or COBRAProtein890 [YALI0D27654g] or YALI1_C32886g [YALI1C32886g]

76. 2-enoyl-CoA hydratase (3-hydroxy-cis-tetradec-5-enoyl-CoA), EC 1.1.1.n12, 4.2.1.119
   H2O + trans-2,cis-5-tetradecadienoyl-CoA => (R)-3-hydroxy-cis-tetradec-5-enoyl-CoA  (peroxisome)
   Genes: YALI1_E18441g [YALI1E18441g]

77. 3-hydroxyacyl-CoA dehydrogenase (3-oxo-cis-tetradec-5-enoyl-CoA), EC 1.1.1.n12, 4.2.1.119
   NAD + (R)-3-hydroxy-cis-tetradec-5-enoyl-CoA => H+_p+1 + NADH + 3-oxo-cis-tetradec-5-enoyl-CoA  (peroxisome)
   Genes: YALI1_E18441g [YALI1E18441g]

78. acetyl-CoA C-acyltransferase (cis-dodec-3-enoyl-CoA), EC 2.3.1.16
   coenzyme A + 3-oxo-cis-tetradec-5-enoyl-CoA => acetyl-CoA + cis-dodec-3-enoyl-CoA  (peroxisome)
   Genes: YALI1_E22238g [YALI1E22238g]
   KEGG R08095; MetaNetX MNXR111674

79. delta3,delta2-enoyl-CoA isomerase (cis-dodec-3-enoyl-CoA), EC 4.2.1.17
   cis-dodec-3-enoyl-CoA => trans-dodec-2-enoyl-CoA + 4 H+_p+1  (peroxisome)
   Genes: YALI1_B14044g [YALI1B14044g]

80. delta3,delta2-enoyl-CoA isomerase (trans-2,cis-5-tetradecadienoyl-CoA), EC 4.2.1.17
   trans-2,cis-5-tetradecadienoyl-CoA => trans-3,cis-5-tetradecadienoyl-CoA  (peroxisome)
   Genes: YALI1_B14044g [YALI1B14044g]

81. delta(3,5)-delta(2,4)-dienoyl-CoA isomerase (trans-3,cis-5-tetradecadienoyl-CoA), EC 4.2.1.17
   trans-3,cis-5-tetradecadienoyl-CoA => trans-2,trans-4-tetradecadienoyl-CoA  (peroxisome)
   Genes: YALI1_B14044g [YALI1B14044g]

82. fatty-acid--CoA ligase (arachidate), cell envelope, EC 6.2.1.3
   ATP + coenzyme A + arachidate => AMP + diphosphate + icosanoyl-CoA  (endosome)
   Genes: YALI1_D22124g [YALI1D22124g]
   MetaNetX MNXR180423

83. fatty-acid--CoA ligase (behenate), cell envelope
   ATP + coenzyme A + behenate => AMP + diphosphate + docosanoyl-CoA  (endosome)
   Genes: YALI1_D22124g [YALI1D22124g]

84. fatty-acid--CoA ligase (lignoceric acid), cell envelope
   ATP + coenzyme A + lignoceric acid => AMP + diphosphate + tetracosanoyl-CoA  (endosome)
   Genes: YALI1_D22124g [YALI1D22124g]

85. fatty-acid--CoA ligase (cerotic acid), cell envelope
   ATP + coenzyme A + cerotic acid => AMP + diphosphate + hexacosanoyl-CoA  (endosome)
   Genes: YALI1_D22124g [YALI1D22124g]

86. fatty-acid--CoA ligase (behenate), ER membrane
   coenzyme A + ATP + behenate => diphosphate + docosanoyl-CoA + AMP  (endosomal membrane)
   Genes: YALI1_D22124g [YALI1D22124g]

87. fatty-acid--CoA ligase (lignoceric acid), ER membrane
   coenzyme A + ATP + lignoceric acid => diphosphate + tetracosanoyl-CoA + AMP  (endosomal membrane)
   Genes: YALI1_D22124g [YALI1D22124g]

88. fatty-acid--CoA ligase (cerotic acid), ER membrane
   coenzyme A + ATP + cerotic acid => diphosphate + hexacosanoyl-CoA + AMP  (endosomal membrane)
   Genes: YALI1_D22124g [YALI1D22124g]

89. fatty-acid--CoA ligase (behenate), lipid particle
   coenzyme A + ATP + behenate => diphosphate + AMP + docosanoyl-CoA  (lipid particle)
   Genes: YALI1_D22124g [YALI1D22124g]

90. fatty-acid--CoA ligase (lignoceric acid), lipid particle
   coenzyme A + ATP + lignoceric acid => diphosphate + AMP + tetracosanoyl-CoA  (lipid particle)
   Genes: YALI1_D22124g [YALI1D22124g]

91. fatty-acid--CoA ligase (cerotic acid), lipid particle
   coenzyme A + ATP + cerotic acid => diphosphate + AMP + hexacosanoyl-CoA  (lipid particle)
   Genes: YALI1_D22124g [YALI1D22124g]

92. acyl-CoA oxidase (octanoyl-CoA), EC 1.3.3.6
   octanoyl-CoA + oxygen => hydrogen peroxide + trans-oct-2-enoyl-CoA  (peroxisome)
   Genes: COBRAProtein99 [YALI1D32754g] or COBRAProtein890 [YALI0D27654g] or YALI1_C32886g [YALI1C32886g]
   Rhea 40175, 40176; MetaNetX MNXR151215

93. 2-enoyl-CoA hydratase (3-hydroxyoctanoyl-CoA), EC 4.2.1.17, 1.1.1.n12, 4.2.1.119
   H2O + trans-oct-2-enoyl-CoA => (R)-3-hydroxyoctanoyl-CoA  (peroxisome)
   Genes: YALI1_E18441g [YALI1E18441g]
   MetaNetX MNXR118924

94. 3-hydroxyacyl-CoA dehydrogenase (3-oxooctanoyl-CoA), EC 1.1.1.35, 1.1.1.n12, 4.2.1.119
   NAD + (R)-3-hydroxyoctanoyl-CoA => 4 H+_p+1 + NADH + 3-oxooctanoyl-CoA  (peroxisome)
   Genes: YALI1_E18441g [YALI1E18441g]
   Rhea 31195, 31196; KEGG R04745; MetaNetX MNXR145162

95. glutaryl-CoA dehydrogenase, EC 1.8.1.4, 2.3.1.61
   FAD + glutaryl-CoA => carbon dioxide + FADH2 + crotonoyl-CoA  (mitochondria)
   Genes: COBRAProtein548 [YALI1E39693g] and YALI1_E20192g [YALI1E20192g] and YALI1_D26360g [YALI1D26360g]
   MetaNetX MNXR115931

Subsystem: Fatty acid degradation